A KEGG organism pathway
Organism: Methylorubrum extorquens AM1 (Prokaryotes > Bacteria > Alphaproteobacteria > Methylorubrum)
Derived from the reference map by orthology, which does not show that the pathway is active here.

[Reactions]
(5S,6S)-6-Amino-5-hydroxycyclohexa-1,3-diene-1-carboxylate <=> (1R,6S)-6-Amino-5-oxocyclohex-2-ene-1-carboxylate (R09707, EC 5.3.3.17). Catalysed by trans-2,3-dihydro-3-hydroxyanthranilate isomerase: Mex_1p2864.
Chorismate => Anthranilate. Chorismate + L-Glutamine <=> Anthranilate + Pyruvate + L-Glutamate (R00986, EC 4.1.3.27). Catalysed by anthranilate synthase component I: trpE (Mex_1p5117); anthranilate synthase component II: trpG (Mex_1p5119).

Name of this pathway: Phenazine biosynthesis - Methylorubrum extorquens AM1
KEGG pathway mea00405
Class: Metabolism > Biosynthesis of other secondary metabolites
